# 2-Oxocarboxylic acid metabolism - Nasibacterium caprae ZY210820
KEGG pathway ncap01210
Organism: Nasibacterium caprae ZY210820
Derived from the reference map by orthology, which does not show that the pathway is active here.
Only part of this genome's gene assignments is listed here.
Class: Pathway map

2-Oxocarboxylic acids, also called 2-oxo acids and alpha-keto acids, are the most elementary set of metabolites that includes pyruvate (2-oxopropanoate), 2-oxobutanoate, oxaloacetate (2-oxosuccinate) and 2-oxoglutarate. This diagram illustrates the architecture of chain extension and modification reaction modules for 2-oxocarboxylic acids. The chain extension module RM001 is a tricarboxylic pathway where acetyl-CoA derived carbon is used to extend the chain length by one. The chain modification modules RM002 (including RM032) and RM033, together with a reductive amination step (RC00006 or RC00036), generate basic and branched-chain amino acids, respectively. The modification module RM030 is used in the biosynthesis of glucosinolates, a class of plant secondary metabolites, for conversion to oxime followed by addition of thio-glucose moiety. Furthermore, the chain extension from 2-oxoadipate to 2-oxosuberate is followed by coenzyme B biosynthesis in methonogenic archaea.

## Reactions
Pyruvate => (S)-2-Acetolactate. (S)-2-Acetolactate + CO2 <=> 2 Pyruvate (R00226, EC 2.2.1.6). Catalysed by acetolactate synthase I/III small subunit: ilvN (LU301_09940).
2-Oxobutanoate => (S)-2-Aceto-2-hydroxybutanoate. Pyruvate + 2-Oxobutanoate <=> (S)-2-Aceto-2-hydroxybutanoate + CO2 (R08648, EC 2.2.1.6). Catalysed by acetolactate synthase I/III small subunit: ilvN.
N-Acetyl-L-glutamate => N-Acetyl-L-glutamate 5-phosphate. ATP + N-Acetyl-L-glutamate <=> ADP + N-Acetyl-L-glutamate 5-phosphate (R02649, EC 2.7.2.8). Catalysed by acetylglutamate kinase: argB (LU301_08630).
N-Acetyl-L-glutamate 5-phosphate => N-Acetyl-L-glutamate 5-semialdehyde. N-Acetyl-L-glutamate 5-semialdehyde + Orthophosphate + NADP+ <=> N-Acetyl-L-glutamate 5-phosphate + NADPH + H+ (R03443, EC 1.2.1.38). Catalysed by N-acetyl-gamma-glutamyl-phosphate reductase: argC (LU301_07335).
2-Oxoglutarate => Succinyl-CoA. 2-Oxoglutarate + CoA + NAD+ <=> Succinyl-CoA + CO2 + NADH + H+ (R08549, EC 1.2.1.105). Catalysed by dihydrolipoyl dehydrogenase: lpdA (LU301_03350).
2-Oxoadipate => Glutaryl-CoA. 2-Oxoadipate + CoA + NAD+ <=> Glutaryl-CoA + CO2 + NADH + H+ (R01933, EC 1.2.1.-). Catalysed by dihydrolipoyl dehydrogenase: lpdA.
Pyruvate => Acetyl-CoA. Pyruvate + CoA + NAD+ <=> Acetyl-CoA + CO2 + NADH + H+ (R00209, EC 1.2.1.104). Catalysed by dihydrolipoyl dehydrogenase: lpdA.
3-Methyl-2-oxobutanoic acid => 2-Methylpropanoyl-CoA. 3-Methyl-2-oxobutanoic acid + CoA + NAD+ <=> 2-Methylpropanoyl-CoA + CO2 + NADH + H+ (R01210, EC 1.2.1.25). Catalysed by dihydrolipoyl dehydrogenase: lpdA.
(S)-3-Methyl-2-oxopentanoic acid => (S)-2-Methylbutanoyl-CoA. (S)-3-Methyl-2-oxopentanoic acid + CoA + NAD+ <=> (S)-2-Methylbutanoyl-CoA + CO2 + NADH + H+ (R03171, EC 1.2.1.25). Catalysed by dihydrolipoyl dehydrogenase: lpdA.
4-Methyl-2-oxopentanoate => 3-Methylbutanoyl-CoA. 4-Methyl-2-oxopentanoate + CoA + NAD+ <=> 3-Methylbutanoyl-CoA + CO2 + NADH + H+ (R01651, EC 1.2.1.25). Catalysed by dihydrolipoyl dehydrogenase: lpdA.
